Pentose and glucuronate interconversions in Bacteroides fragilis CL03T12C07
Subsystem of 997879.7 (emmamglass/PATHGENN), a genome-scale metabolic model of Bacteroides fragilis CL03T12C07. It holds 11 reactions and 12 genes.
The model file names no subsystems; reactions are grouped by the subsystem or pathway that their identifiers have in BiGG, VMH, KEGG or MetaCyc, so a group may be only a fragment of its pathway.
Identifiers like sld:T261_0279 are KEGG genes, often of other species, which seem to stand in for this genome's matching genes.

1. 2,5-dioxopentanoate:NADP+ 5-oxidoreductase (rxn00196_c), EC 1.2.1.26, 1.2.1.3
   2,5-Dioxopentanoate + H2O + NADP <-> 2-Oxoglutarate + NADPH + 2 H+  (cytosol)
   Genes: sld:T261_0279

2. D-xylose aldose-ketose-isomerase (rxn38835_c), EC 5.3.1.5
   alpha-D-Xylose <-> D-Lyxulose  (cytosol)
   Genes: bfr:BF2262

3. Xylulokinase (rxn32122_c), EC 2.7.1.17
   D-Lyxulose + ATP <-> D-Xylulose5-phosphate + ADP + H+  (cytosol)
   Genes: bfs:BF9343_2272

4. L-ribulose-5-phosphate 4-epimerase (rxn04082_c), EC 5.1.3.4
   L-ribulose-5-phosphate <-> D-Xylulose5-phosphate  (cytosol)
   Genes: myr:MYRA21_3191

5. L-Arabinose aldose-ketose-isomerase (rxn15245_c), EC 5.3.1.4
   alpha-L-Arabinose <-> L-Ribulose  (cytosol)
   Genes: ibu:IB211_03163c

6. D-mannonate hydro-lyase (rxn03885_c), EC 4.2.1.8
   D-Mannonate -> H2O + 2-keto-3-deoxygluconate  (cytosol)
   Genes: bfr:BF0177

7. 2-Dehydro-3-deoxy-D-gluconate:NAD+ 5-oxidoreductase (rxn01124_c), EC 1.1.1.125, 1.1.1.127
   NAD + 2-keto-3-deoxygluconate <-> 2,5-Diketo-3-deoxy-D-gluconate + NADH + H+  (cytosol)
   Genes: ais:BUW96_14860 or pmuc:ING2E5A_0403 or cate:C2869_03890

8. 5-Dehydro-4-deoxy-D-glucuronate ketol-isomerase (rxn03043_c), EC 5.3.1.17
   5-Dehydro-4-deoxy-D-glucuronate <-> 2,5-Diketo-3-deoxy-D-gluconate  (cytosol)
   Genes: bfs:BF9343_0081

9. D-glucuronate aldose-ketose-isomerase (rxn15213_c), EC 5.3.1.12
   beta-D-Glucuronic acid <-> D-Fructuronate  (cytosol)
   Genes: bfg:BF638R_2394

10. D-Galacturonate aldose-ketose-isomerase (rxn15293_c), EC 5.3.1.12
   galacturonate <-> D-Tagaturonate  (cytosol)
   Genes: bfg:BF638R_2394

11. Atp:L-Xylulose 1-Phosphotransferase (rxn01390_c), EC 2.7.1.5
   L-Lyxulose + ATP <-> L-Xylulose 1-phosphate + ADP + H+  (cytosol)
   Genes: bfr:BF0256

Genes: ais:BUW96_14860, pmuc:ING2E5A_0403, cate:C2869_03890, sld:T261_0279, bfs:BF9343_2272, bfr:BF2262, myr:MYRA21_3191, ibu:IB211_03163c, bfr:BF0177, bfs:BF9343_0081, bfg:BF638R_2394, bfr:BF0256